AGORA 1.03 Bifidobacterium animalis lactis CNCM I-2494: Pyruvate metabolism
Organism: Bifidobacterium animalis lactis CNCM I-2494
11 reactions and 11 genes.

reaction | equation | compartment | EC | gene rule | PMID
ACALD: acetaldehyde dehydrogenase (acetylating) | acetaldehyde + CoA + NAD+ <=> Acetyl-CoA + H+ + NADH | cytosol | 1.2.1.10 | 1042403.6.peg.392 | -
ACCOACL: Acetyl-CoA:carbon-dioxide ligase (ADP-forming) | Acetyl-CoA + Carboxybiotin-carboxyl-carrier protein => Holocarboxylase (biotin covalent bound to Lys residue of apoC) + Malonyl-CoA | cytosol | - | 1042403.6.peg.327 and 1042403.6.peg.327 | -
PTAr: phosphotransacetylase | Acetyl-CoA + phosphate <=> Acetyl phosphate + CoA | cytosol | 2.3.1.8 | 1042403.6.peg.980 | -
ACKr: acetate kinase | acetate + ATP <=> Acetyl phosphate + ADP | cytosol | 2.7.2.1, 2.7.2.15 | 1042403.6.peg.981 | -
AKGS: 2-Oxogluterate synthase | CO2 + NADH + Succinyl-CoA => 2-Oxoglutarate + CoA + NAD+ | cytosol | - | 1042403.6.peg.719 | -
ALCD19: alcohol dehydrogenase (glycerol) | D-Glyceraldehyde + H+ + NADH <=> Glycerol + NAD+ | cytosol | 1.1.1.21, 1.1.1.72 | 1042403.6.peg.124 or 1042403.6.peg.392 | -
L_LACD2: L-Lactate dehydrogenase (ubiquinone) | (S)-lactate + Ubiquinone-8 => pyruvate + Ubiquinol-8 | cytosol | 1.1.2.3 | 1042403.6.peg.1228 or 1042403.6.peg.333 | -
L_LACDr: L-Lactate dehydrogenase, reversible | 2 Ferricytochrome c + (S)-lactate <=> 2 Ferrocytochrome C + 2 H+ + pyruvate | cytosol | - | 1042403.6.peg.1228 or 1042403.6.peg.333 | -
PFL: pyruvate formate lyase | CoA + pyruvate => Acetyl-CoA + Formate | cytosol | 2.3.1.54 | 1042403.6.peg.1089 or 1042403.6.peg.1088 | -
L_LACD3: L-Lactate dehydrogenase (menaquinone) | (S)-lactate + Menaquinone 8 => Menaquinol 8 + pyruvate | cytosol | 1.1.2.3 | 1042403.6.peg.1228 or 1042403.6.peg.333 | -
PPCr: phosphoenolpyruvate carboxylase, reversible | H+ + Oxaloacetate + phosphate <=> CO2 + H2O + Phosphoenolpyruvate | cytosol | - | 1042403.6.peg.69 | -

Genes: 1042403.6.peg.392, 1042403.6.peg.327, 1042403.6.peg.981, 1042403.6.peg.719, 1042403.6.peg.124, 1042403.6.peg.1228, 1042403.6.peg.333, 1042403.6.peg.1089, 1042403.6.peg.1088, 1042403.6.peg.69, 1042403.6.peg.980